One subsystem of EMBL GEMs Prevotella amnii DSM 23384 JCM 14753, a genome-scale metabolic model of Prevotella amnii DSM 23384 JCM 14753: 24 reactions and 12 genes.
The model file names no subsystems; reactions are grouped by the subsystem or pathway that their identifiers have in BiGG, VMH, KEGG or MetaCyc, so a group may be only a fragment of its pathway.

reaction | equation | compartment | EC | gene rule | PMID
Calcium / sodium antiporter (1:1) | Calcium [cytosol] + Sodium [periplasm] <-> Sodium [cytosol] + Calcium [periplasm] | several | - | WP_019036597.1 | -
Chloride transport out via proton antiport (2:1) (periplasm) | H+ [cytosol] + 2 Chloride [periplasm] -> 2 Chloride [cytosol] + H+ [periplasm] | several | - | WP_008450952.1 | -
Cobalt (Co+2) transport out via proton antiport (periplasm) | Co2+ [cytosol] + H+ [periplasm] -> H+ [cytosol] + Co2+ [periplasm] | several | - | WP_019036749.1 | -
Copper (Cu+2) ABC transporter (periplasm) | ATP [cytosol] + Cu2+ [cytosol] + H2O [cytosol] -> ADP [cytosol] + H+ [cytosol] + Phosphate [cytosol] + Cu2+ [periplasm] | several | 3.6.3.4 | WP_019036620.1 | -
Iron (II) transport via ABC system (periplasm) | ATP [cytosol] + H2O [cytosol] + Fe2+ [periplasm] -> ADP [cytosol] + Fe2+ [cytosol] + H+ [cytosol] + Phosphate [cytosol] | several | - | WP_019035975.1 | -
Fe-enterobactin transport via ABC system (periplasm) | ATP [cytosol] + H2O [cytosol] + Fe-enterobactin [periplasm] -> ADP [cytosol] + Fe-enterobactin [cytosol] + H+ [cytosol] + Phosphate [cytosol] | several | 3.6.3.34 | - | -
Fe-enterobactin reduction (Fe(III)-unloading) | Flavin adenine dinucleotide reduced + 2 Fe-enterobactin -> 2 Enterochelin + Flavin adenine dinucleotide oxidized + 2 Fe2+ + 2 H+ | cytosol | - | - | -
Enterochelin transport (secretion periplasm) | Enterochelin [periplasm] + H+ [periplasm] -> H+ [cytosol] + Enterochelin [extracellular space] | several | - | - | -
Potassium transport in via proton symport (periplasm) | H+ [periplasm] + Potassium [periplasm] -> H+ [cytosol] + Potassium [cytosol] | several | - | WP_008451150.1 | -
Magnesium (Mg+2) ABC transporter (ubtake, periplasm) | ATP [cytosol] + H2O [cytosol] + Magnesium [periplasm] -> ADP [cytosol] + H+ [cytosol] + Magnesium [cytosol] + Phosphate [cytosol] | several | 3.6.3.2 | WP_019035772.1 or WP_019035811.1 or WP_019036177.1 | -
Manganese (Mn+2) transport out via proton antiport (periplasm) | Mn2+ [cytosol] + H+ [periplasm] -> H+ [cytosol] + Mn2+ [periplasm] | several | - | WP_019036749.1 | -
Sodium transport out via proton antiport (cytoplasm to periplasm) | Sodium [cytosol] + H+ [periplasm] -> H+ [cytosol] + Sodium [periplasm] | several | - | WP_019036281.1 | -
Ammonia reversible transport (periplasm) | Ammonium [periplasm] <-> Ammonium [cytosol] | several | - | none (spontaneous) | -
Phosphate reversible transport via symport (periplasm) | H+ [periplasm] + Phosphate [periplasm] <-> H+ [cytosol] + Phosphate [cytosol] | several | - | WP_008450616.1 | -
Salmochelin S4 Fe III transport via ABC system periplasm | ATP [cytosol] + H2O [cytosol] + Salmochelin-S4-Fe-III [periplasm] -> ADP [cytosol] + H+ [cytosol] + Phosphate [cytosol] + Salmochelin-S4-Fe-III [cytosol] | several | - | - | -
Salmochelin S4 Fe III reduction Fe III unloading | Flavin adenine dinucleotide reduced + 2 Salmochelin-S4-Fe-III -> Flavin adenine dinucleotide oxidized + 2 Fe2+ + 2 H+ + 2 Salmochelin-S4 | cytosol | - | - | -
Salmochelin S4 transport secretion periplasm | H+ [periplasm] + Salmochelin-S4 [periplasm] -> H+ [cytosol] + Salmochelin-S4 [extracellular space] | several | - | - | -
Cadmium (Cd+2) transport out via proton antiport (periplasm) | Cadmium [cytosol] + H+ [periplasm] -> H+ [cytosol] + Cadmium [periplasm] | several | - | WP_019036749.1 | -
Cadmium (+2) transport in via permease (no H+) | Cadmium [periplasm] -> Cadmium [cytosol] | several | - | - | -
Nickle (Ni+2) transport out via proton antiport (periplasm) | Nickel [cytosol] + H+ [periplasm] -> H+ [cytosol] + Nickel [periplasm] | several | - | WP_019036749.1 | -
Nickel transport via ABC system (uptake, periplasm) | ATP [cytosol] + H2O [cytosol] + Nickel [periplasm] -> ADP [cytosol] + H+ [cytosol] + Nickel [cytosol] + Phosphate [cytosol] | several | 3.6.3.24 | WP_019035811.1 | -
Zinc (Zn+2) ABC transporter, efflux (periplasm) | ATP [cytosol] + H2O [cytosol] + Zinc [cytosol] -> ADP [cytosol] + H+ [cytosol] + Phosphate [cytosol] + Zinc [periplasm] | several | 3.6.3.5 | WP_019036861.1 | -
Zinc transport in via permease (no H+) | Zinc [periplasm] -> Zinc [cytosol] | several | - | - | -
Zinc (Zn+2) transport out via proton antiport (periplasm) | Zinc [cytosol] + H+ [periplasm] -> H+ [cytosol] + Zinc [periplasm] | several | - | WP_019036749.1 | -

Genes: WP_019036597.1, WP_019036749.1, WP_008450952.1, WP_019036620.1, WP_019035975.1, WP_008451150.1, WP_019035772.1, WP_019035811.1, WP_019036177.1, WP_019036281.1, WP_008450616.1, WP_019036861.1

Subsystem: Inorganic Ion Transport and Metabolism